Carotenoid biosynthesis in Taylorella equigenitalis 14/56
Subsystem of Path2Models BMID000000142279, a genome-scale metabolic model of Taylorella equigenitalis 14/56. It holds 3 reactions and 1 gene.
The model assigns no subsystems; reactions are grouped by the KEGG pathway of their KEGG reaction, so a group may be only a fragment of its pathway. Arrows are two-way because the pipeline did not curate directions.

1. Geranylgeranyl-diphosphate:geranylgeranyl-diphosphate geranylgeranyltransferase (MNXR57020_i), EC 2.5.1.32, 2.5.1.99
   2 Geranylgeranyl diphosphate <=> diphosphate(3-) + (1R,2R,3R)-prephytoene diphosphate  (intracellular)
   Genes: KUK_1003

2. prephytoene diphosphate:geranylgeranyl-diphosphate geranylgeranyltransferase (MNXR15602_i), EC 2.5.1.32
   diphosphate(3-) + 15-cis-phytoene <=> (1R,2R,3R)-prephytoene diphosphate  (intracellular)
   Genes: KUK_1003

3. prephytoene diphosphate:geranylgeranyl-diphosphate geranylgeranyltransferase (MNXR8603_i), EC 2.5.1.32, 2.5.1.99
   diphosphate(3-) + all-trans-phytoene <=> (1R,2R,3R)-prephytoene diphosphate  (intracellular)
   Genes: KUK_1003